Citric Acid Cycle in Kingella denitrificans ATCC 33394
Subsystem of EMBL GEMs Kingella denitrificans ATCC 33394, a genome-scale metabolic model of Kingella denitrificans ATCC 33394. It holds 10 reactions and 12 genes.
The model file names no subsystems; reactions are grouped by the subsystem or pathway that their identifiers have in BiGG, VMH, KEGG or MetaCyc, so a group may be only a fragment of its pathway.

- CoA + S Succinyldihydrolipoamide -> Succinyl-CoA + Dihydrolipoamide in the cytosol. Oxoglutarate dehydrogenase (dihydrolipoamide S-succinyltransferase) (EC 2.3.1.61), encoded by odhB.
- Fumarate + H2O <-> L-Malate in the cytosol. Fumarase (EC 4.2.1.2), encoded by I6I17_RS02140.
- L-Malate + NAD+ <-> H+ + NADH + Oxaloacetate in the cytosol. Malate dehydrogenase (EC 1.1.1.37), encoded by I6I17_RS02475.
- Acetyl-CoA + H2O + Oxaloacetate -> Citrate + CoA + H+ in the cytosol. Citrate synthase (EC 2.3.3.3), encoded by gltA.
- Citrate <-> Isocitrate in the cytosol. Aconitase (EC 4.2.1.3), encoded by acnB.
- Cis-Aconitate + H2O <-> Isocitrate in the cytosol. Aconitase (half-reaction B, Isocitrate hydro-lyase) (EC 4.2.1.3), encoded by acnB.
- Isocitrate + NADP+ <-> 2-Oxoglutarate + CO2 + NADPH in the cytosol. Isocitrate dehydrogenase (NADP) (EC 1.1.1.42), encoded by I6I17_RS04205.
- 2-Oxoglutarate + CoA + NAD+ -> CO2 + NADH + Succinyl-CoA in the cytosol. 2-Oxogluterate dehydrogenase (EC 2.3.1.61), encoded by (odhB and lpdA and I6I17_RS08805) or (odhB and lpdA and I6I17_RS08805).
- Citrate <-> Cis-Aconitate + H2O in the cytosol. Aconitase (half-reaction A, Citrate hydro-lyase) (EC 4.2.1.3), encoded by acnB.
- FADH2 + Fumarate -> FAD + Succinate in the cytosol. Succinate dehydrogenase (EC 1.3.5.1), encoded by sdhC and sdhA and I6I17_RS07145 and sdhD.